De Novo Triacylglycerol Biosynthesis TG(a-25:0/13:0/i-22:0) (SMP0038820, PW039724)

Organism: Homo sapiens
Category: Metabolic

Summary
A triglyceride (TG, triacylglycerol, TAG, or triacylglyceride) is an ester derived from glycerol and three fatty acids. Triglycerides are the main constituents of body fat in humans and other animals, as well as vegetable fat. They are also present in the blood to enable the bidirectional transference of adipose fat and blood glucose from the liver, and are a major component of human skin oils. (Wikipedia) De novo biosynthesis of triglycerides is also known as the phosphatidic acid pathway, and it is mainly associated with the liver and adipose tissue. All membrane-localized enzymes are coloured dark green in the image. First, dihydroxyacetone phosphate (or glycerone phosphate) from glycolysis is used by the cytosolic enzyme glycerol-3-phosphate dehydrogenase [NAD(+)] to synthesize sn-glycerol 3-phosphate. Second, the mitochondrial outer membrane enzyme glycerol-3-phosphate acyltransferase esterifies an acyl-group to the sn-1 position of sn-glycerol 3-phosphate to form 1-acyl-sn-glycerol 3-phosphate (lysophosphatidic acid or LPA). The next three steps are localized to the endoplasmic reticulum membrane. The enzyme 1-acyl-sn-glycerol-3-phosphate acyltransferase converts LPA into phosphatidic acid (1,2-diacyl-sn-glycerol 3-phosphate) by esterifying an acyl-group to the sn-2 position of the glycerol backbone. Next, magnesium-dependent phosphatidate phosphatase catalyzes the conversion of phosphatidic acid into diacylglycerol. Last, the enzyme diacylglycerol O-acyltransferase synthesizes triacylglycerol from diacylglycerol and a fatty acyl-CoA.

Reactions
1. NADH + Dihydroxyacetone phosphate + Hydrogen Ion => NAD + Glycerol 3-phosphate; catalysed by Glycerol-3-phosphate dehydrogenase [NAD(+)], cytoplasmic (GPD1)
2. Anteisopentacosanoyl-CoA + Glycerol 3-phosphate => Coenzyme A + LPA(a-25:0/0:0); catalysed by Glycerol-3-phosphate acyltransferase 1, mitochondrial (GPAM)
3. LPA(a-25:0/0:0) + Tridecanoyl-CoA => Coenzyme A + PA(a-25:0/13:0); catalysed by 1-acyl-sn-glycerol-3-phosphate acyltransferase alpha (AGPAT1)
4. PA(a-25:0/13:0) + Water => DG(a-25:0/13:0/0:0) + Phosphate; catalysed by Phosphatidate phosphatase LPIN1 (LPIN1)
5. Isodocosanoyl-CoA + DG(a-25:0/13:0/0:0) => Coenzyme A + TG(a-25:0/13:0/i-22:0); catalysed by Diacylglycerol O-acyltransferase 1 (DGAT1)

Linked pathways
Glycolysis via Dihydroxyacetone phosphate

Proteins
Glycerol-3-phosphate acyltransferase 1, mitochondrial (GPAM, Q9HCL2); Glycerol-3-phosphate dehydrogenase [NAD(+)], cytoplasmic (GPD1, P21695); 1-acyl-sn-glycerol-3-phosphate acyltransferase alpha (AGPAT1, Q99943); Diacylglycerol O-acyltransferase 1 (DGAT1, O75907); Phosphatidate phosphatase LPIN1 (LPIN1, Q14693)

Metabolites
Anteisopentacosanoyl-CoA; Coenzyme A; DG(a-25:0/13:0/0:0); Dihydroxyacetone phosphate; Glycerol 3-phosphate; Hydrogen Ion; Isodocosanoyl-CoA; LPA(a-25:0/0:0); NAD; NADH; PA(a-25:0/13:0); Phosphate; TG(a-25:0/13:0/i-22:0); Tridecanoyl-CoA; Water

References
PMID 18238778, PMID 21873652, PMID 16214399, PMID 8944226, PMID 24549054, PMID 7772607, PMID 14702039, PMID 17974005